Cofactor and Prosthetic Group Metabolism in an organism or community that the file does not name
Subsystem of CL_bin_27_pep (JianfengLiu1/Biohydrogen_GEMs_iMeta), a genome-scale metabolic model of an organism or community that the file does not name. It holds 10 reactions and 7 genes.
The model file names no subsystems; reactions are grouped by the subsystem or pathway that their identifiers have in BiGG, VMH, KEGG or MetaCyc, so a group may be only a fragment of its pathway.

- ATP + GTP -> AMP + Guanosine 3'-diphosphate 5'-triphosphate + H+ in the cytosol. ATP:GTP 3'-diphosphotransferase (EC 2.7.6.5), encoded by CL_bin_27_GM000432. Rhea 22088, 22089; KEGG R00429; MetaNetX MNXR100457.
- ATP + H+ + Lipoate -> Lipoyl-AMP + Diphosphate in the cytosol. Lipoate-ATP adenylate transferase, encoded by CL_bin_27_GM001399.
- Nicotinate D-ribonucleoside + Phosphate <-> Nicotinate + Alpha-D-Ribose 1-phosphate + H+ in the cytosol. Nucleotide phosphatase, no gene assigned.
- Fe2+ + Staphyloferrin A <-> Iron bound extracellular staphyloferrin A in the extracellular space. Staphyloferrin A Mediated Iron Acquisition, encoded by CL_bin_27_GM001312.
- Fe2+ + Staphyloferrin B <-> Iron bound extracellular staphyloferrin B in the extracellular space. Staphyloferrin B Mediated Iron Acquisition, encoded by CL_bin_27_GM001312.
- 2 Superoxide anion + 2 H+ -> Hydrogen peroxide + O2 in the cytosol. Superoxide dismutase, encoded by CL_bin_27_GM001145.
- Hydrogen peroxide + Reduced thioredoxin -> 2 H2O + Oxidized thioredoxin in the cytosol. Hydrogen peroxide reductase (thioredoxin) (EC 1.11.1.15, 1.11.1.16), encoded by CL_bin_27_GM001216. MetaNetX MNXR104815.
- GcvH N6-(lipoyl)lysine + Glycine + H+ -> CO2 + S-Aminomethyldihydrolipoylprotein (gcvH) in the cytosol. Glycine-cleavage complex, encoded by CL_bin_27_GM001155.
- S-Aminomethyldihydrolipoylprotein (gcvH) + 5,6,7,8-Tetrahydrofolate -> Dihydrolipolprotein (gcvH) + 5,10-Methylenetetrahydrofolate + Ammonium in the cytosol. Glycine cleavage complex, encoded by CL_bin_27_GM000019 and CL_bin_27_GM001155.
- Dihydrolipolprotein (gcvH) + NAD+ <-> GcvH N6-(lipoyl)lysine + H+ + NADH in the cytosol. Glycine-cleavage complex, encoded by CL_bin_27_GM001155.